A KEGG organism pathway
Organism: Sphingomonas sp. FARSPH (Prokaryotes > Bacteria > Alphaproteobacteria > Sphingomonas)
Genes are placed on KEGG's reference pathway by orthology. The organism may not use every step.

Reactions:
* UDP-N-acetyl-alpha-D-glucosamine => UDP-N-acetyl-3-(1-carboxyvinyl)-D-glucosamine. Phosphoenolpyruvate + UDP-N-acetyl-alpha-D-glucosamine <=> UDP-N-acetyl-3-(1-carboxyvinyl)-D-glucosamine + Orthophosphate (R00660, EC 2.5.1.7). Catalysed by UDP-N-acetylglucosamine 1-carboxyvinyltransferase: murA (DM480_08345).
* UDP-N-acetyl-3-(1-carboxyvinyl)-D-glucosamine => UDP-N-acetylmuramate. UDP-N-acetylmuramate + NAD+ <=> UDP-N-acetyl-3-(1-carboxyvinyl)-D-glucosamine + NADH + H+ (R03191, EC 1.3.1.98). Catalysed by UDP-N-acetylmuramate dehydrogenase: DM480_11475.
* UDP-N-acetylmuramate => UDP-N-acetylmuramoyl-L-alanine. ATP + UDP-N-acetylmuramate + L-Alanine <=> ADP + Orthophosphate + UDP-N-acetylmuramoyl-L-alanine (R03193, EC 6.3.2.8). Catalysed by UDP-N-acetylmuramate--alanine ligase: DM480_09925, DM480_11465.
* UDP-N-acetylmuramoyl-L-alanine => UDP-N-acetylmuramoyl-L-alanyl-D-glutamate. ATP + UDP-N-acetylmuramoyl-L-alanine + D-Glutamate <=> ADP + Orthophosphate + UDP-N-acetylmuramoyl-L-alanyl-D-glutamate (R02783, EC 6.3.2.9). Catalysed by UDP-N-acetylmuramoylalanine--D-glutamate ligase: murD (DM480_11450).
* UDP-N-acetylmuramoyl-L-alanyl-gamma-D-glutamyl-L-lysine + D-Alanyl-D-alanine => UDPMurNAc(oyl-L-Ala-D-gamma-Glu-L-Lys-D-Ala-D-Ala). ATP + UDP-N-acetylmuramoyl-L-alanyl-gamma-D-glutamyl-L-lysine + D-Alanyl-D-alanine <=> ADP + Orthophosphate + UDPMurNAc(oyl-L-Ala-D-gamma-Glu-L-Lys-D-Ala-D-Ala) (R04573, EC 6.3.2.10). Catalysed by UDP-N-acetylmuramoyl-tripeptide--D-alanyl-D-alanine ligase: DM480_11440.
* UDPMurNAc(oyl-L-Ala-D-gamma-Glu-L-Lys-D-Ala-D-Ala) + di-trans,poly-cis-Undecaprenyl phosphate => MurAc(oyl-L-Ala-D-gamma-Glu-L-Lys-D-Ala-D-Ala)-diphospho-undecaprenol. UDPMurNAc(oyl-L-Ala-D-gamma-Glu-L-Lys-D-Ala-D-Ala) + di-trans,poly-cis-Undecaprenyl phosphate <=> UMP + MurAc(oyl-L-Ala-D-gamma-Glu-L-Lys-D-Ala-D-Ala)-diphospho-undecaprenol (R05629, EC 2.7.8.13). Catalysed by phospho-N-acetylmuramoyl-pentapeptide-transferase: DM480_11445.
* MurAc(oyl-L-Ala-D-gamma-Glu-L-Lys-D-Ala-D-Ala)-diphospho-undecaprenol => Undecaprenyl-diphospho-N-acetylmuramoyl-(N-acetylglucosamine)-L-alanyl-gamma-D-glutamyl-L-lysyl-D-alanyl-D-alanine. MurAc(oyl-L-Ala-D-gamma-Glu-L-Lys-D-Ala-D-Ala)-diphospho-undecaprenol + UDP-N-acetyl-alpha-D-glucosamine <=> Undecaprenyl-diphospho-N-acetylmuramoyl-(N-acetylglucosamine)-L-alanyl-gamma-D-glutamyl-L-lysyl-D-alanyl-D-alanine + UDP (R05662, EC 2.4.1.227). Catalysed by UDP-N-acetylglucosamine--N-acetylmuramyl-(pentapeptide) pyrophosphoryl-undecaprenol N-acetylglucosamine transferase: murG (DM480_11460).
* UDP-N-acetylmuramoyl-L-alanyl-D-glutamate => UDP-N-acetylmuramoyl-L-alanyl-gamma-D-glutamyl-meso-2,6-diaminopimelate. ATP + UDP-N-acetylmuramoyl-L-alanyl-D-glutamate + meso-2,6-Diaminoheptanedioate <=> ADP + Orthophosphate + UDP-N-acetylmuramoyl-L-alanyl-gamma-D-glutamyl-meso-2,6-diaminopimelate (R02788, EC 6.3.2.13). Catalysed by UDP-N-acetylmuramoyl-L-alanyl-D-glutamate--2,6-diaminopimelate ligase: DM480_11435.
* UDP-N-acetylmuramoyl-L-alanyl-gamma-D-glutamyl-meso-2,6-diaminopimelate + D-Alanyl-D-alanine => UDP-N-acetylmuramoyl-L-alanyl-D-glutamyl-6-carboxy-L-lysyl-D-alanyl-D-alanine. ATP + UDP-N-acetylmuramoyl-L-alanyl-gamma-D-glutamyl-meso-2,6-diaminopimelate + D-Alanyl-D-alanine <=> ADP + Orthophosphate + UDP-N-acetylmuramoyl-L-alanyl-D-glutamyl-6-carboxy-L-lysyl-D-alanyl-D-alanine (R04617, EC 6.3.2.10). Catalysed by UDP-N-acetylmuramoyl-tripeptide--D-alanyl-D-alanine ligase: DM480_11440.
* UDP-N-acetylmuramoyl-L-alanyl-D-glutamyl-6-carboxy-L-lysyl-D-alanyl-D-alanine + di-trans,poly-cis-Undecaprenyl phosphate => Undecaprenyl-diphospho-N-acetylmuramoyl-L-alanyl-D-glutamyl-meso-2,6-diaminopimeloyl-D-alanyl-D-alanine. UDP-N-acetylmuramoyl-L-alanyl-D-glutamyl-6-carboxy-L-lysyl-D-alanyl-D-alanine + di-trans,poly-cis-Undecaprenyl phosphate <=> UMP + Undecaprenyl-diphospho-N-acetylmuramoyl-L-alanyl-D-glutamyl-meso-2,6-diaminopimeloyl-D-alanyl-D-alanine (R05630, EC 2.7.8.13). Catalysed by phospho-N-acetylmuramoyl-pentapeptide-transferase: DM480_11445.
* Undecaprenyl-diphospho-N-acetylmuramoyl-L-alanyl-D-glutamyl-meso-2,6-diaminopimeloyl-D-alanyl-D-alanine => Undecaprenyl-diphospho-N-acetylmuramoyl-(N-acetylglucosamine)-L-alanyl-D-glutamyl-meso-2,6-diaminopimeloyl-D-alanyl-D-alanine. Undecaprenyl-diphospho-N-acetylmuramoyl-L-alanyl-D-glutamyl-meso-2,6-diaminopimeloyl-D-alanyl-D-alanine + UDP-N-acetyl-alpha-D-glucosamine <=> Undecaprenyl-diphospho-N-acetylmuramoyl-(N-acetylglucosamine)-L-alanyl-D-glutamyl-meso-2,6-diaminopimeloyl-D-alanyl-D-alanine + UDP (R05032, EC 2.4.1.227). Catalysed by UDP-N-acetylglucosamine--N-acetylmuramyl-(pentapeptide) pyrophosphoryl-undecaprenol N-acetylglucosamine transferase: murG.
* UDP-N-acetyl-3-(1-carboxyvinyl)-D-glucosamine => UDP-N-acetylmuramate. UDP-N-acetylmuramate + NADP+ <=> UDP-N-acetyl-3-(1-carboxyvinyl)-D-glucosamine + NADPH + H+ (R03192, EC 1.3.1.98). Catalysed by UDP-N-acetylmuramate dehydrogenase: DM480_11475.
* D-Alanine <=> D-Alanyl-D-alanine. ATP + 2 D-Alanine <=> ADP + Orthophosphate + D-Alanyl-D-alanine (R01150, EC 6.3.2.4). Catalysed by D-alanine-D-alanine ligase: DM480_11480.
* trans,trans-Farnesyl diphosphate => di-trans,poly-cis-Undecaprenyl diphosphate. trans,trans-Farnesyl diphosphate + 8 Isopentenyl diphosphate <=> di-trans,poly-cis-Undecaprenyl diphosphate + 8 Diphosphate (R06447, EC 2.5.1.31). Catalysed by undecaprenyl diphosphate synthase: DM480_13775.
* di-trans,poly-cis-Undecaprenyl diphosphate => di-trans,poly-cis-Undecaprenyl phosphate. di-trans,poly-cis-Undecaprenyl diphosphate + H2O <=> di-trans,poly-cis-Undecaprenyl phosphate + Orthophosphate (R05627, EC 3.6.1.27). Catalysed by undecaprenyl-diphosphatase: DM480_07335.

Other genes on the map:
* DM480_00795: monofunctional biosynthetic peptidoglycan transglycosylase [K03814; EC 2.4.99.28]
* DM480_06090: hypothetical protein [K03814; EC 2.4.99.28]
* DM480_06395: penicillin-binding protein [K05366; EC 2.4.99.28, 3.4.16.4]
* DM480_08230: penicillin-binding protein [K05366; EC 2.4.99.28, 3.4.16.4]
* DM480_09710: penicillin-binding protein [K05366; EC 2.4.99.28, 3.4.16.4]
* DM480_11455: cell division protein FtsW [K03588; EC 2.4.99.28]
* DM480_15260: rod shape-determining protein RodA [K05837; EC 2.4.99.28]
* mrdA (DM480_15255): penicillin-binding protein 2 [K05515; EC 3.4.16.4]
* DM480_11430: penicillin-binding protein 2 [K03587; EC 3.4.16.4]
* DM480_14030: D-alanyl-D-alanine carboxypeptidase [K07258; EC 3.4.16.4]
* DM480_02940: D-alanyl-D-alanine carboxypeptidase family protein [K07260; EC 3.4.17.14]

This pathway is Peptidoglycan biosynthesis - Sphingomonas sp. FARSPH.
KEGG pathway sphf00550
Class: Metabolism > Glycan biosynthesis and metabolism
